One subsystem of AGORA2 Helicobacter pylori 2018, a genome-scale metabolic model of Helicobacter pylori 2018, version 2.01: 10 reactions and 18 genes.
Reactions are grouped by the subsystem they have in other AGORA2 strains.

1. Acetyl-CoA:carbon-dioxide ligase (ADP-forming), EC 6.4.1.2
   Acetyl-CoA + Carboxybiotin-carboxyl-carrier protein -> Holocarboxylase (biotin covalent bound to Lys residue of apoC) + Malonyl-CoA  (cytoplasm)
   Genes: HP2018_RS02655 and HP2018_RS04555

2. acetate kinase, EC 2.7.2.1
   Acetate + ATP <-> Acetyl phosphate + ADP  (cytoplasm)
   Genes: HP2018_RS04325 or WP_000404830.1

3. phosphotransacetylase, EC 2.3.1.8
   Acetyl-CoA + phosphate <-> Acetyl phosphate + CoA  (cytoplasm)
   Genes: WP_001191468.1 or HP2018_RS04330

4. Acyl-CoA hydrolase
   Acyl coenzyme A + H2O <-> R total + CoA + 2 H+  (cytoplasm)
   Genes: HP2018_RS04250

5. (R)-Acetoin racemase
   (R)-Acetoin <-> (S)-Acetoin  (cytoplasm)
   Genes: HP2018_RS07325 or WP_000861489.1

6. (S)-alpha-hydroxyglutarate dehydrogenase
   NAD+ + (S)-2-Hydroxyglutarate <-> 2-Oxoglutarate + H+ + NADH  (cytoplasm)
   Genes: WP_000285086.1

7. alcohol dehydrogenase (glycerol), EC 1.1.1.1
   D-Glyceraldehyde + H+ + NADH <-> Glycerol + NAD+  (cytoplasm)
   Genes: HP2018_RS05210 or HP2018_RS07270

8. Hydroxyacylglutathione Hydrolase, EC 3.1.2.6
   H2O + (R)-S-lactoylglutathionate(1-) -> Reduced glutathione + H+ + D-lactate  (cytoplasm)
   Genes: HP2018_RS03880

9. Pyruvate-flavodoxin oxidoreductase (EC 1.2.7.-), EC 1.2.7.1
   Acetyl-CoA + CO2 + Reduced ferredoxin <-> CoA + Oxidized ferredoxin + H+ + Pyruvate  (cytoplasm)
   Genes: HP2018_RS05240 or HP2018_RS05255 or HP2018_RS05250 or HP2018_RS05245

10. 2-aceto-2-hydroxybutanoate synthase, EC 2.2.1.6
   2-Oxobutanoate + H+ + Pyruvate -> (S)-2-Aceto-2-hydroxybutanoate + CO2  (cytoplasm)
   Genes: WP_001232609.1

Genes: HP2018_RS02655, HP2018_RS04555, WP_001232609.1, HP2018_RS04325, WP_000404830.1, HP2018_RS04250, HP2018_RS07325, WP_000861489.1, WP_000285086.1, HP2018_RS05210, HP2018_RS07270, HP2018_RS03880, HP2018_RS05240, HP2018_RS05255, HP2018_RS05250, HP2018_RS05245, WP_001191468.1, HP2018_RS04330

Subsystem: Pyruvate metabolism